Tyrosine metabolism in Escherichia coli PA10
Subsystem of AGORA2 Escherichia coli PA10, a genome-scale metabolic model of Escherichia coli PA10, version 2.01. It holds 5 reactions and 6 genes.

- L-Arogenate + NAD+ ⇌ CO2 + NADH + L-tyrosine in the cytosol. Arogenate dehydrogenase (NAD+) (EC 1.3.1.43), encoded by 1005494.3.3489_10_23.peg. MetaNetX MNXR7251.
- S-Adenosyl-L-methionine + NADPH + L-tyrosine ⇌ 5-Deoxyadenosine + H+ + Iminoglycine + L-methionine + NADP+ + p-Cresol in the cytosol. 2-iminoacetate synthase, encoded by 1005494.3.4982.peg.
- 2-Oxoglutarate + L-tyrosine ⇌ 3-(4-hydroxyphenyl)pyruvate + L-glutamate in the cytosol. Tyrosine Transaminase (EC 2.6.1.1, 2.6.1.5, 2.6.1.57, 2.6.1.9), encoded by 1005494.3.1132_16_21.peg or 1005494.3.1132_16_21.peg or 1005494.3.2730_20.peg or 1005494.3.5068_16.peg. KEGG R00734; MetaNetX MNXR105000.
- NAD+ + Prephenate → 3-(4-hydroxyphenyl)pyruvate + CO2 + NADH in the cytosol. prephenate dehydrogenase (EC 1.3.1.12), encoded by 1005494.3.3489_10_23.peg. MetaNetX MNXR4402.
- NADP+ + Prephenate → 3-(4-hydroxyphenyl)pyruvate + CO2 + NADPH in the cytosol. PrephenateNADP+ oxidoreductase(decarboxylating) (EC 1.3.1.13), encoded by ECPA10_RS19545. MetaNetX MNXR4403.